Biosynthesis of cofactors - Aeromonas veronii B565 (part 1 of 2)
KEGG pathway avr01240
Organism: Aeromonas veronii B565 (Prokaryotes > Bacteria > other Gammaproteobacteria > Aeromonas)
Genes are placed on KEGG's reference pathway by orthology. The organism may not use every step.
Class: Pathway map

## Heme biosynthesis, plants and bacteria, glutamate => heme (module M00121, complete in this genome)
1. L-Glutamate => L-Glutamyl-tRNA(Glu). tRNA(Glu) + L-Glutamate + ATP <=> L-Glutamyl-tRNA(Glu) + Diphosphate + AMP (R05578, EC 6.1.1.17). Catalysed by glutamyl-tRNA synthetase: B565_3277.
2. L-Glutamyl-tRNA(Glu) => (S)-4-Amino-5-oxopentanoate. L-Glutamyl-tRNA(Glu) + NADPH + H+ <=> (S)-4-Amino-5-oxopentanoate + tRNA(Glu) + NADP+ (R04109, EC 1.2.1.70). Catalysed by glutamyl-tRNA reductase: B565_1001.
3. (S)-4-Amino-5-oxopentanoate => 5-Aminolevulinate. 5-Aminolevulinate <=> (S)-4-Amino-5-oxopentanoate (R02272, EC 5.4.3.8). Catalysed by glutamate-1-semialdehyde 2,1-aminomutase: B565_3584.
4. 5-Aminolevulinate => Porphobilinogen. 2 5-Aminolevulinate <=> Porphobilinogen + 2 H2O (R00036, EC 4.2.1.24). Catalysed by porphobilinogen synthase: B565_3978.
5. Porphobilinogen => Hydroxymethylbilane. 4 Porphobilinogen + H2O <=> Hydroxymethylbilane + 4 Ammonia (R00084, EC 2.5.1.61). Catalysed by hydroxymethylbilane synthase: B565_0278.
6. Hydroxymethylbilane => Uroporphyrinogen III. Hydroxymethylbilane <=> Uroporphyrinogen III + H2O (R03165, EC 4.2.1.75). Catalysed by uroporphyrinogen-III synthase: B565_0277.
7. Uroporphyrinogen III => Coproporphyrinogen III. Uroporphyrinogen III <=> Coproporphyrinogen III + 4 CO2 (R03197, EC 4.1.1.37). Catalysed by uroporphyrinogen decarboxylase: B565_0757.
8. Coproporphyrinogen III => Protoporphyrinogen IX. Coproporphyrinogen III + Oxygen <=> Protoporphyrinogen IX + 2 CO2 + 2 H2O (R03220, EC 1.3.3.3). Catalysed by coproporphyrinogen III oxidase: B565_3803. Alternatively: Coproporphyrinogen III + 2 S-Adenosyl-L-methionine <=> Protoporphyrinogen IX + 2 CO2 + 2 L-Methionine + 2 5'-Deoxyadenosine (R06895, EC 1.3.98.3). Catalysed by oxygen-independent coproporphyrinogen III oxidase: B565_3796.
9. Protoporphyrinogen IX => Protoporphyrin. Protoporphyrinogen IX + 3 Quinone <=> Protoporphyrin + 3 Hydroquinone (R09489, EC 1.3.5.3). Catalysed by menaquinone-dependent protoporphyrinogen oxidase: B565_3929.
10. Protoporphyrin => Heme. Protoporphyrin + Fe2+ <=> Heme + 2 H+ (R00310, EC 4.98.1.1). Catalysed by protoporphyrin/coproporphyrin ferrochelatase: B565_2269.

## Riboflavin biosynthesis, plants and bacteria, GTP => riboflavin/FMN/FAD (module M00125, complete in this genome)
1. GTP => 2,5-Diamino-6-(5-phospho-D-ribosylamino)pyrimidin-4(3H)-one. GTP + 4 H2O <=> Formate + 2,5-Diamino-6-(5-phospho-D-ribosylamino)pyrimidin-4(3H)-one + 2 Orthophosphate (R00425, EC 3.5.4.25). Catalysed by GTP cyclohydrolase II: B565_2312; 3,4-dihydroxy 2-butanone 4-phosphate synthase / GTP cyclohydrolase II: B565_3221.
2. 2,5-Diamino-6-(5-phospho-D-ribosylamino)pyrimidin-4(3H)-one => 5-Amino-6-(5'-phosphoribosylamino)uracil. 2,5-Diamino-6-(5-phospho-D-ribosylamino)pyrimidin-4(3H)-one + H2O <=> 5-Amino-6-(5'-phosphoribosylamino)uracil + Ammonia (R03459, EC 3.5.4.26). Catalysed by diaminohydroxyphosphoribosylaminopyrimidine deaminase / 5-amino-6-(5-phosphoribosylamino)uracil reductase: B565_3223.
3. 5-Amino-6-(5'-phosphoribosylamino)uracil => 5-Amino-6-(5'-phospho-D-ribitylamino)uracil. 5-Amino-6-(5'-phospho-D-ribitylamino)uracil + NADP+ <=> 5-Amino-6-(5'-phosphoribosylamino)uracil + NADPH + H+ (R03458, EC 1.1.1.193). Catalysed by diaminohydroxyphosphoribosylaminopyrimidine deaminase / 5-amino-6-(5-phosphoribosylamino)uracil reductase: B565_3223.
4. 5-Amino-6-(5'-phospho-D-ribitylamino)uracil => 5-Amino-6-(1-D-ribitylamino)uracil. 5-Amino-6-(5'-phospho-D-ribitylamino)uracil + H2O <=> 5-Amino-6-(1-D-ribitylamino)uracil + Orthophosphate (R07280, EC 3.1.3.104). Catalysed by FMN hydrolase / 5-amino-6-(5-phospho-D-ribitylamino)uracil phosphatase: B565_0286.
5. New starting compound: D-Ribulose 5-phosphate => L-3,4-Dihydroxybutan-2-one 4-phosphate. D-Ribulose 5-phosphate <=> L-3,4-Dihydroxybutan-2-one 4-phosphate + Formate (R07281, EC 4.1.99.12). Catalysed by 3,4-dihydroxy 2-butanone 4-phosphate synthase: B565_1299; 3,4-dihydroxy 2-butanone 4-phosphate synthase / GTP cyclohydrolase II: B565_3221.
6. 5-Amino-6-(1-D-ribitylamino)uracil + L-3,4-Dihydroxybutan-2-one 4-phosphate => 6,7-Dimethyl-8-(D-ribityl)lumazine. 5-Amino-6-(1-D-ribitylamino)uracil + L-3,4-Dihydroxybutan-2-one 4-phosphate <=> 6,7-Dimethyl-8-(D-ribityl)lumazine + 2 H2O + Orthophosphate (R04457, EC 2.5.1.78). Catalysed by 6,7-dimethyl-8-ribityllumazine synthase: B565_3220.
7. 6,7-Dimethyl-8-(D-ribityl)lumazine => Riboflavin. 2 6,7-Dimethyl-8-(D-ribityl)lumazine <=> Riboflavin + 5-Amino-6-(1-D-ribitylamino)uracil (R00066, EC 2.5.1.9). Catalysed by riboflavin synthase: B565_1807, B565_3222.
8. Riboflavin => FMN. ATP + Riboflavin <=> ADP + FMN (R00549, EC 2.7.1.26). Catalysed by riboflavin kinase / FMN adenylyltransferase: B565_3474.
9. FMN => FAD. ATP + FMN <=> Diphosphate + FAD (R00161, EC 2.7.7.2). Catalysed by riboflavin kinase / FMN adenylyltransferase: B565_3474.

## Menaquinone biosynthesis, chorismate (+ polyprenyl-PP) => menaquinol (module M00116, complete in this genome)
1. Chorismate <=> Isochorismate (R01717, EC 5.4.4.2). Catalysed by menaquinone-specific isochorismate synthase: B565_0487.
2. Isochorismate => 2-Succinyl-5-enolpyruvyl-6-hydroxy-3-cyclohexene-1-carboxylate. Isochorismate + 2-Oxoglutarate <=> 2-Succinyl-5-enolpyruvyl-6-hydroxy-3-cyclohexene-1-carboxylate + CO2 (R08165, EC 2.2.1.9). Catalysed by 2-succinyl-5-enolpyruvyl-6-hydroxy-3-cyclohexene-1-carboxylate synthase: B565_0486.
3. 2-Succinyl-5-enolpyruvyl-6-hydroxy-3-cyclohexene-1-carboxylate => (1R,6R)-6-Hydroxy-2-succinylcyclohexa-2,4-diene-1-carboxylate. 2-Succinyl-5-enolpyruvyl-6-hydroxy-3-cyclohexene-1-carboxylate <=> (1R,6R)-6-Hydroxy-2-succinylcyclohexa-2,4-diene-1-carboxylate + Pyruvate (R08166, EC 4.2.99.20). Catalysed by 2-succinyl-6-hydroxy-2,4-cyclohexadiene-1-carboxylate synthase: B565_0485.
4. (1R,6R)-6-Hydroxy-2-succinylcyclohexa-2,4-diene-1-carboxylate => 2-Succinylbenzoate. 2-Succinylbenzoate + H2O <=> (1R,6R)-6-Hydroxy-2-succinylcyclohexa-2,4-diene-1-carboxylate (R04031, EC 4.2.1.113). Catalysed by o-succinylbenzoate synthase: B565_0483.
5. 2-Succinylbenzoate => 2-Succinylbenzoyl-CoA. ATP + 2-Succinylbenzoate + CoA <=> AMP + Diphosphate + 2-Succinylbenzoyl-CoA (R04030, EC 6.2.1.26). Catalysed by o-succinylbenzoate---CoA ligase: B565_0482.
6. 2-Succinylbenzoyl-CoA => 1,4-Dihydroxy-2-naphthoyl-CoA. 2-Succinylbenzoyl-CoA <=> 1,4-Dihydroxy-2-naphthoyl-CoA + H2O (R07263, EC 4.1.3.36). Catalysed by naphthoate synthase: B565_0484.
7. 1,4-Dihydroxy-2-naphthoyl-CoA => 1,4-Dihydroxy-2-naphthoate. 1,4-Dihydroxy-2-naphthoyl-CoA + H2O <=> 1,4-Dihydroxy-2-naphthoate + CoA (R07262, EC 3.1.2.28). Catalysed by 1,4-dihydroxy-2-naphthoyl-CoA hydrolase: B565_1553.
8. 1,4-Dihydroxy-2-naphthoate + all-trans-Polyprenyl diphosphate => Demethylmenaquinol. all-trans-Polyprenyl diphosphate + 1,4-Dihydroxy-2-naphthoate <=> Demethylmenaquinol + Diphosphate + CO2 (R10757, EC 2.5.1.74). Catalysed by 1,4-dihydroxy-2-naphthoate polyprenyltransferase: B565_0488.
9. Demethylmenaquinol => Menaquinol. Demethylmenaquinol + S-Adenosyl-L-methionine <=> Menaquinol + S-Adenosyl-L-homocysteine (R09736, EC 2.1.1.163). Catalysed by demethylmenaquinone methyltransferase / 2-methoxy-6-polyprenyl-1,4-benzoquinol methylase: B565_3985.

## Ubiquinone biosynthesis, prokaryotes, chorismate (+ polyprenyl-PP) => ubiquinol (module M00117, complete in this genome)
1. Chorismate <=> 4-Hydroxybenzoate. 4-Hydroxybenzoate + Pyruvate <=> Chorismate (R01302, EC 4.1.3.40). Catalysed by chorismate lyase: B565_3886.
2. 4-Hydroxybenzoate + all-trans-Polyprenyl diphosphate => 4-Hydroxy-3-polyprenylbenzoate. all-trans-Polyprenyl diphosphate + 4-Hydroxybenzoate <=> 4-Hydroxy-3-polyprenylbenzoate + Diphosphate (R05000, EC 2.5.1.39). Catalysed by 4-hydroxybenzoate polyprenyltransferase: B565_3885.
3. 4-Hydroxy-3-polyprenylbenzoate => 2-Polyprenylphenol. 2-Polyprenylphenol + CO2 <=> 4-Hydroxy-3-polyprenylbenzoate (R04985, EC 4.1.1.98). Catalysed by 4-hydroxy-3-polyprenylbenzoate decarboxylase: B565_3965; flavin prenyltransferase: B565_0676.
4. 2-Polyprenylphenol => 2-Polyprenyl-6-hydroxyphenol. 2-Polyprenylphenol + NADPH + H+ + Oxygen <=> 2-Polyprenyl-6-hydroxyphenol + NADP+ + H2O (R08768, EC 1.14.13.240). Catalysed by 2-polyprenylphenol 6-hydroxylase: B565_1476.
5. 2-Polyprenyl-6-hydroxyphenol => 2-Polyprenyl-6-methoxyphenol. 2-Polyprenyl-6-hydroxyphenol + S-Adenosyl-L-methionine <=> 2-Polyprenyl-6-methoxyphenol + S-Adenosyl-L-homocysteine (R08769, EC 2.1.1.222). Catalysed by 2-polyprenyl-6-hydroxyphenyl methylase / 3-demethylubiquinone-9 3-methyltransferase: B565_1909.
6. 2-Polyprenyl-6-methoxyphenol => 2-Methoxy-6-all-trans-polyprenyl-1,4-benzoquinol. 2-Polyprenyl-6-methoxyphenol + Oxygen <=> 2-Methoxy-6-all-trans-polyprenyl-1,4-benzoquinol + H2O (R12658, EC 1.14.13.-). Catalysed by 2-octaprenyl-6-methoxyphenol hydroxylase: B565_1475.
7. 2-Methoxy-6-all-trans-polyprenyl-1,4-benzoquinol => 5-Methoxy-2-methyl-3-(all-trans-polyprenyl)benzene-1,4-diol. S-Adenosyl-L-methionine + 2-Methoxy-6-all-trans-polyprenyl-1,4-benzoquinol <=> S-Adenosyl-L-homocysteine + 5-Methoxy-2-methyl-3-(all-trans-polyprenyl)benzene-1,4-diol (R09737, EC 2.1.1.201). Catalysed by demethylmenaquinone methyltransferase / 2-methoxy-6-polyprenyl-1,4-benzoquinol methylase: B565_3985.
8. 5-Methoxy-2-methyl-3-(all-trans-polyprenyl)benzene-1,4-diol => 3-Demethylubiquinol. 5-Methoxy-2-methyl-3-(all-trans-polyprenyl)benzene-1,4-diol + Reduced acceptor + Oxygen <=> 3-Demethylubiquinol + Acceptor + H2O (R12067, EC 1.14.99.60). Catalysed by 3-demethoxyubiquinol 3-hydroxylase: B565_0918.
9. 3-Demethylubiquinol => Ubiquinol. S-Adenosyl-L-methionine + 3-Demethylubiquinol <=> S-Adenosyl-L-homocysteine + Ubiquinol (R12657, EC 2.1.1.64). Catalysed by 2-polyprenyl-6-hydroxyphenyl methylase / 3-demethylubiquinone-9 3-methyltransferase: B565_1909.

## Tetrahydrofolate biosynthesis, GTP => THF (module M00126, complete in this genome)
1. GTP => Formamidopyrimidine nucleoside triphosphate. GTP + H2O <=> Formamidopyrimidine nucleoside triphosphate (R00428, EC 3.5.4.16). Catalysed by GTP cyclohydrolase IA: B565_1222.
2. Formamidopyrimidine nucleoside triphosphate => 2,5-Diaminopyrimidine nucleoside triphosphate. Formamidopyrimidine nucleoside triphosphate + H2O <=> 2,5-Diaminopyrimidine nucleoside triphosphate + Formate (R05046, EC 3.5.4.16). Catalysed by GTP cyclohydrolase IA: B565_1222.
3. 2,5-Diaminopyrimidine nucleoside triphosphate <=> 2,5-Diamino-6-(5'-triphosphoryl-3',4'-trihydroxy-2'-oxopentyl)-amino-4-oxopyrimidine (R05048, EC 3.5.4.16). Catalysed by GTP cyclohydrolase IA: B565_1222.
4. 2,5-Diamino-6-(5'-triphosphoryl-3',4'-trihydroxy-2'-oxopentyl)-amino-4-oxopyrimidine => 7,8-Dihydroneopterin 3'-triphosphate. 7,8-Dihydroneopterin 3'-triphosphate + H2O <=> 2,5-Diamino-6-(5'-triphosphoryl-3',4'-trihydroxy-2'-oxopentyl)-amino-4-oxopyrimidine (R04639, EC 3.5.4.16). Catalysed by GTP cyclohydrolase IA: B565_1222.
5. 7,8-Dihydroneopterin 3'-triphosphate => Dihydroneopterin phosphate. 7,8-Dihydroneopterin 3'-triphosphate + H2O <=> Dihydroneopterin phosphate + Diphosphate (R04638, EC 3.6.1.67). Catalysed by dihydroneopterin triphosphate diphosphatase: B565_1688.
6. Dihydroneopterin phosphate => 7,8-Dihydroneopterin. Reaction R04621. No gene is listed for this step.
Alternative to steps 5-6: 7,8-Dihydroneopterin 3'-triphosphate => 7,8-Dihydroneopterin. 7,8-Dihydroneopterin 3'-triphosphate + 3 H2O <=> 7,8-Dihydroneopterin + 3 Orthophosphate (R04620, EC 3.1.3.1). Catalysed by alkaline phosphatase: B565_2557, B565_2558.
7. 7,8-Dihydroneopterin => 6-(Hydroxymethyl)-7,8-dihydropterin. 7,8-Dihydroneopterin <=> Glycolaldehyde + 6-(Hydroxymethyl)-7,8-dihydropterin (R03504, EC 4.1.2.25). Catalysed by 7,8-dihydroneopterin aldolase/epimerase/oxygenase: B565_0380.
8. 6-(Hydroxymethyl)-7,8-dihydropterin => 6-Hydroxymethyl-7,8-dihydropterin diphosphate. ATP + 6-(Hydroxymethyl)-7,8-dihydropterin <=> AMP + 6-Hydroxymethyl-7,8-dihydropterin diphosphate (R03503, EC 2.7.6.3). Catalysed by 2-amino-4-hydroxy-6-hydroxymethyldihydropteridine diphosphokinase: B565_0379, B565_0663.
9. From the product of step 7: 6-(Hydroxymethyl)-7,8-dihydropterin => Dihydropteroate. 6-(Hydroxymethyl)-7,8-dihydropterin + 4-Aminobenzoate <=> Dihydropteroate + H2O (R03066, EC 2.5.1.15). Catalysed by dihydropteroate synthase: B565_3194.
10. From the product of step 8: 6-Hydroxymethyl-7,8-dihydropterin diphosphate => Dihydropteroate. 6-Hydroxymethyl-7,8-dihydropterin diphosphate + 4-Aminobenzoate <=> Diphosphate + Dihydropteroate (R03067, EC 2.5.1.15). Catalysed by dihydropteroate synthase: B565_3194.
11. Dihydropteroate => Dihydrofolate. ATP + Dihydropteroate + L-Glutamate <=> ADP + Orthophosphate + Dihydrofolate (R02237, EC 6.3.2.12, 6.3.2.17). Catalysed by dihydrofolate synthase / folylpolyglutamate synthase: B565_1563.
12. Dihydrofolate <=> Tetrahydrofolate. Tetrahydrofolate + NAD+ <=> Dihydrofolate + NADH + H+ (R00936, EC 1.5.1.3). Catalysed by dihydrofolate reductase: B565_0876. Alternatively: Tetrahydrofolate + NADP+ <=> Dihydrofolate + NADPH + H+ (R00939, EC 1.5.1.3). Catalysed by dihydrofolate reductase: B565_0876.

## Thiamine biosynthesis, prokaryotes, AIR (+ DXP/tyrosine) => TMP/TPP (module M00127, complete in this genome)
1. Sulfur-carrier protein => Adenylyl-[sulfur-carrier protein]. Sulfur-carrier protein + ATP <=> Adenylyl-[sulfur-carrier protein] + Diphosphate (R07459, EC 2.7.7.73). Catalysed by sulfur carrier protein ThiS adenylyltransferase: B565_3623.
2. Adenylyl-[sulfur-carrier protein] => Thiocarboxy-[sulfur-carrier protein]. [Enzyme]-S-sulfanylcysteine + Adenylyl-[sulfur-carrier protein] + Reduced acceptor <=> AMP + Thiocarboxy-[sulfur-carrier protein] + [Enzyme]-cysteine + Acceptor (R07461, EC 2.8.1.4). Catalysed by tRNA uracil 4-sulfurtransferase: B565_1449.
3. New starting compound: L-Tyrosine => Iminoglycine. L-Tyrosine + S-Adenosyl-L-methionine + Reduced acceptor <=> Iminoglycine + 4-Cresol + 5'-Deoxyadenosine + L-Methionine + Acceptor (R10246, EC 4.1.99.19). Catalysed by 2-iminoacetate synthase: B565_3620.
4. 1-Deoxy-D-xylulose 5-phosphate + Iminoglycine + Thiocarboxy-[sulfur-carrier protein] => 2-[(2R,5Z)-2-Carboxy-4-methylthiazol-5(2H)-ylidene]ethyl phosphate. 1-Deoxy-D-xylulose 5-phosphate + Iminoglycine + Thiocarboxy-[sulfur-carrier protein] <=> 2-[(2R,5Z)-2-Carboxy-4-methylthiazol-5(2H)-ylidene]ethyl phosphate + Sulfur-carrier protein + 2 H2O (R10247, EC 2.8.1.10). Catalysed by thiazole synthase: B565_3621.
5. 2-[(2R,5Z)-2-Carboxy-4-methylthiazol-5(2H)-ylidene]ethyl phosphate => 2-(2-Carboxy-4-methylthiazol-5-yl)ethyl phosphate. Reaction R09977. No gene is listed for this step.
6. New starting compound: Aminoimidazole ribotide => 4-Amino-2-methyl-5-(phosphooxymethyl)pyrimidine. Aminoimidazole ribotide + S-Adenosyl-L-methionine <=> 4-Amino-2-methyl-5-(phosphooxymethyl)pyrimidine + 5'-Deoxyadenosine + L-Methionine + Formate + CO (R03472, EC 4.1.99.17). Catalysed by phosphomethylpyrimidine synthase: B565_3625.
7. 4-Amino-2-methyl-5-(phosphooxymethyl)pyrimidine => 4-Amino-5-hydroxymethyl-2-methylpyrimidine diphosphate. ATP + 4-Amino-2-methyl-5-(phosphooxymethyl)pyrimidine <=> ADP + 4-Amino-5-hydroxymethyl-2-methylpyrimidine diphosphate (R04509, EC 2.7.4.7). Catalysed by hydroxymethylpyrimidine kinase / phosphomethylpyrimidine kinase / thiamine-phosphate diphosphorylase: B565_3624.
8. 4-Amino-5-hydroxymethyl-2-methylpyrimidine diphosphate + 2-(2-Carboxy-4-methylthiazol-5-yl)ethyl phosphate => Thiamin monophosphate. 4-Amino-5-hydroxymethyl-2-methylpyrimidine diphosphate + 2-(2-Carboxy-4-methylthiazol-5-yl)ethyl phosphate <=> Thiamin monophosphate + Diphosphate + CO2 (R10712, EC 2.5.1.3). Catalysed by hydroxymethylpyrimidine kinase / phosphomethylpyrimidine kinase / thiamine-phosphate diphosphorylase: B565_3624.
9. Thiamin monophosphate => Thiamin diphosphate. ATP + Thiamin monophosphate <=> ADP + Thiamin diphosphate (R00617, EC 2.7.4.16). Catalysed by thiamine-monophosphate kinase: B565_3218.

## Siroheme biosynthesis, glutamyl-tRNA => siroheme (module M00846, complete in this genome)
1. L-Glutamyl-tRNA(Glu) => (S)-4-Amino-5-oxopentanoate. Reaction R04109 (B565_1001), as in step 2 of module M00121.
2. (S)-4-Amino-5-oxopentanoate => 5-Aminolevulinate. Reaction R02272 (B565_3584), as in step 3 of module M00121.
3. 5-Aminolevulinate => Porphobilinogen. Reaction R00036 (B565_3978), as in step 4 of module M00121.
4. Porphobilinogen => Hydroxymethylbilane. Reaction R00084 (B565_0278), as in step 5 of module M00121.
5. Hydroxymethylbilane => Uroporphyrinogen III. Reaction R03165 (B565_0277), as in step 6 of module M00121.
6. Uroporphyrinogen III => Precorrin 2. 2 S-Adenosyl-L-methionine + Uroporphyrinogen III <=> 2 S-Adenosyl-L-homocysteine + Precorrin 2 (R03194, EC 2.1.1.107). Catalysed by uroporphyrin-III C-methyltransferase / precorrin-2 dehydrogenase / sirohydrochlorin ferrochelatase: B565_0089, B565_0633, B565_1568; uroporphyrin-III C-methyltransferase: B565_0276.
7. Precorrin 2 => Sirohydrochlorin. Precorrin 2 + NAD+ <=> Sirohydrochlorin + NADH + H+ (R03947, EC 1.3.1.76). Catalysed by uroporphyrin-III C-methyltransferase / precorrin-2 dehydrogenase / sirohydrochlorin ferrochelatase: B565_0089, B565_0633, B565_1568.
8. Sirohydrochlorin => Siroheme. Siroheme + 2 H+ <=> Fe2+ + Sirohydrochlorin (R02864, EC 4.99.1.4). Catalysed by uroporphyrin-III C-methyltransferase / precorrin-2 dehydrogenase / sirohydrochlorin ferrochelatase: B565_0089, B565_0633, B565_1568.

## Ubiquinone biosynthesis, O2-independent, prokaryotes, chorismate (+ polyprenyl-PP) => ubiquinol (module M00989, complete in this genome)
1. Chorismate <=> 4-Hydroxybenzoate. Reaction R01302 (B565_3886), as in step 1 of module M00117.
2. 4-Hydroxybenzoate + all-trans-Polyprenyl diphosphate => 4-Hydroxy-3-polyprenylbenzoate. Reaction R05000 (B565_3885), as in step 2 of module M00117.
3. 4-Hydroxy-3-polyprenylbenzoate => 2-Polyprenylphenol. Reaction R04985 (B565_3965, B565_0676), as in step 3 of module M00117.
4. 2-Polyprenylphenol => 2-Polyprenyl-6-hydroxyphenol. 2-Polyprenylphenol + Prephenate + Acceptor <=> 2-Polyprenyl-6-hydroxyphenol + Phenylpyruvate + CO2 + Reduced acceptor (R13439, EC 1.97.1.15). Catalysed by 2-(all-trans-polyprenyl)phenol 6-hydroxylase (prephenate) UbiU: B565_2385; 2-(all-trans-polyprenyl)phenol 6-hydroxylase (prephenate) UbiV: B565_2386.
5. 2-Polyprenyl-6-hydroxyphenol => 2-Polyprenyl-6-methoxyphenol. Reaction R08769 (B565_1909), as in step 5 of module M00117.
6. 2-Polyprenyl-6-methoxyphenol => 2-Methoxy-6-all-trans-polyprenyl-1,4-benzoquinol. 2-Polyprenyl-6-methoxyphenol + Prephenate + Acceptor <=> 2-Methoxy-6-all-trans-polyprenyl-1,4-benzoquinol + Phenylpyruvate + CO2 + Reduced acceptor (R13440, EC 1.97.1.15). Catalysed by 2-(all-trans-polyprenyl)phenol 6-hydroxylase (prephenate) UbiU: B565_2385; 2-(all-trans-polyprenyl)phenol 6-hydroxylase (prephenate) UbiV: B565_2386.
7. 2-Methoxy-6-all-trans-polyprenyl-1,4-benzoquinol => 5-Methoxy-2-methyl-3-(all-trans-polyprenyl)benzene-1,4-diol. Reaction R09737 (B565_3985), as in step 7 of module M00117.
8. 5-Methoxy-2-methyl-3-(all-trans-polyprenyl)benzene-1,4-diol => 3-Demethylubiquinol. 5-Methoxy-2-methyl-3-(all-trans-polyprenyl)benzene-1,4-diol + Prephenate + Acceptor <=> 3-Demethylubiquinol + Phenylpyruvate + CO2 + Reduced acceptor (R13441, EC 1.97.1.15). Catalysed by 2-(all-trans-polyprenyl)phenol 6-hydroxylase (prephenate) UbiU: B565_2385; 2-(all-trans-polyprenyl)phenol 6-hydroxylase (prephenate) UbiV: B565_2386.
9. 3-Demethylubiquinol => Ubiquinol. Reaction R12657 (B565_1909), as in step 9 of module M00117.

## Pyridoxal phosphate biosynthesis, erythrose-4P => pyridoxal-P (module M00124, complete in this genome)
1. D-Erythrose 4-phosphate <=> 4-Phospho-D-erythronate. D-Erythrose 4-phosphate + NAD+ + H2O <=> 4-Phospho-D-erythronate + NADH + H+ (R01825, EC 1.2.1.72). Catalysed by D-erythrose 4-phosphate dehydrogenase: B565_0759.
2. 4-Phospho-D-erythronate <=> 2-Oxo-3-hydroxy-4-phosphobutanoate. 4-Phospho-D-erythronate + NAD+ <=> 2-Oxo-3-hydroxy-4-phosphobutanoate + NADH + H+ (R04210, EC 1.1.1.290). Catalysed by erythronate-4-phosphate dehydrogenase: B565_1558.
3. 2-Oxo-3-hydroxy-4-phosphobutanoate <=> O-Phospho-4-hydroxy-L-threonine. O-Phospho-4-hydroxy-L-threonine + 2-Oxoglutarate <=> 2-Oxo-3-hydroxy-4-phosphobutanoate + L-Glutamate (R05085, EC 2.6.1.52). Catalysed by phosphoserine aminotransferase: B565_2253.
4. O-Phospho-4-hydroxy-L-threonine => 2-Amino-3-oxo-4-phosphonooxybutyrate. O-Phospho-4-hydroxy-L-threonine + NAD+ <=> 2-Amino-3-oxo-4-phosphonooxybutyrate + NADH + H+ (R05681, EC 1.1.1.262). Catalysed by 4-hydroxythreonine-4-phosphate dehydrogenase: B565_3298.
5. 2-Amino-3-oxo-4-phosphonooxybutyrate => 3-Amino-2-oxopropyl phosphate. 2-Amino-3-oxo-4-phosphonooxybutyrate <=> 3-Amino-2-oxopropyl phosphate + CO2 (R07406, EC 1.1.1.262). Catalysed by 4-hydroxythreonine-4-phosphate dehydrogenase: B565_3298.
6. 3-Amino-2-oxopropyl phosphate => Pyridoxine phosphate. 3-Amino-2-oxopropyl phosphate + 1-Deoxy-D-xylulose 5-phosphate <=> Pyridoxine phosphate + Orthophosphate + 2 H2O (R05838, EC 2.6.99.2). Catalysed by pyridoxine 5-phosphate synthase: B565_0785.
7. Pyridoxine phosphate => Pyridoxal phosphate. Pyridoxine phosphate + Oxygen <=> Hydrogen peroxide + Pyridoxal phosphate (R00278, EC 1.4.3.5). Catalysed by pyridoxamine 5'-phosphate oxidase: B565_1150.

## De novo pyrimidine biosynthesis, glutamine (+ PRPP) => UMP (module M00051, complete in this genome)
1. L-Glutamine => Carbamoyl phosphate. 2 ATP + L-Glutamine + HCO3- + H2O <=> 2 ADP + Orthophosphate + L-Glutamate + Carbamoyl phosphate (R00575, EC 6.3.5.5). Catalysed by carbamoyl-phosphate synthase large subunit: B565_1413; carbamoyl-phosphate synthase small subunit: B565_1412.
2. Carbamoyl phosphate => N-Carbamoyl-L-aspartate. Carbamoyl phosphate + L-Aspartate <=> Orthophosphate + N-Carbamoyl-L-aspartate (R01397, EC 2.1.3.2). Catalysed by aspartate carbamoyltransferase catalytic subunit: B565_3785; aspartate carbamoyltransferase regulatory subunit: B565_3786.
